Metabolic pathways - Parageobacillus thermoglucosidasius DSM 2542 (part 2 of 8)
KEGG pathway ptl01100
Organism: Parageobacillus thermoglucosidasius DSM 2542 (Prokaryotes > Bacteria > Bacilli > Parageobacillus)
Genes are placed on KEGG's reference pathway by orthology. The organism may not use every step.

[De novo purine biosynthesis, PRPP + glutamine => IMP (module M00048, complete in this genome)]
4) 5'-Phosphoribosyl-N-formylglycinamide <=> 2-(Formamido)-N1-(5'-phosphoribosyl)acetamidine. ATP + 5'-Phosphoribosyl-N-formylglycinamide + L-Glutamine + H2O <=> ADP + Orthophosphate + 2-(Formamido)-N1-(5'-phosphoribosyl)acetamidine + L-Glutamate (R04463, EC 6.3.5.3). Catalysed by phosphoribosylformylglycinamidine synthase subunit PurS: AOT13_04720; phosphoribosylformylglycinamidine synthase subunit PurQ / glutaminase: AOT13_04725; phosphoribosylformylglycinamidine synthase subunit PurL: AOT13_04730.
5) 2-(Formamido)-N1-(5'-phosphoribosyl)acetamidine <=> Aminoimidazole ribotide. ATP + 2-(Formamido)-N1-(5'-phosphoribosyl)acetamidine <=> ADP + Orthophosphate + Aminoimidazole ribotide (R04208, EC 6.3.3.1). Catalysed by phosphoribosylformylglycinamidine cyclo-ligase: AOT13_04740.
6) Aminoimidazole ribotide <=> 5-Carboxyamino-1-(5-phospho-D-ribosyl)imidazole. ATP + Aminoimidazole ribotide + HCO3- <=> ADP + Orthophosphate + 5-Carboxyamino-1-(5-phospho-D-ribosyl)imidazole (R07404, EC 6.3.4.18). Catalysed by 5-(carboxyamino)imidazole ribonucleotide synthase: AOT13_04705.
7) 5-Carboxyamino-1-(5-phospho-D-ribosyl)imidazole <=> 1-(5-Phospho-D-ribosyl)-5-amino-4-imidazolecarboxylate (R07405, EC 5.4.99.18). Catalysed by 5-(carboxyamino)imidazole ribonucleotide mutase: AOT13_04700.
8) 1-(5-Phospho-D-ribosyl)-5-amino-4-imidazolecarboxylate <=> 1-(5'-Phosphoribosyl)-5-amino-4-(N-succinocarboxamide)-imidazole. ATP + 1-(5-Phospho-D-ribosyl)-5-amino-4-imidazolecarboxylate + L-Aspartate <=> ADP + Orthophosphate + 1-(5'-Phosphoribosyl)-5-amino-4-(N-succinocarboxamide)-imidazole (R04591, EC 6.3.2.6). Catalysed by phosphoribosylaminoimidazole-succinocarboxamide synthase: AOT13_04715.
9) 1-(5'-Phosphoribosyl)-5-amino-4-(N-succinocarboxamide)-imidazole <=> 1-(5'-Phosphoribosyl)-5-amino-4-imidazolecarboxamide. 1-(5'-Phosphoribosyl)-5-amino-4-(N-succinocarboxamide)-imidazole <=> Fumarate + 1-(5'-Phosphoribosyl)-5-amino-4-imidazolecarboxamide (R04559, EC 4.3.2.2). Catalysed by adenylosuccinate lyase: AOT13_04710.
10) 1-(5'-Phosphoribosyl)-5-amino-4-imidazolecarboxamide <=> 1-(5'-Phosphoribosyl)-5-formamido-4-imidazolecarboxamide. 10-Formyltetrahydrofolate + 1-(5'-Phosphoribosyl)-5-amino-4-imidazolecarboxamide <=> Tetrahydrofolate + 1-(5'-Phosphoribosyl)-5-formamido-4-imidazolecarboxamide (R04560, EC 2.1.2.3). Catalysed by phosphoribosylaminoimidazolecarboxamide formyltransferase / IMP cyclohydrolase: purH (AOT13_04750).
11) 1-(5'-Phosphoribosyl)-5-formamido-4-imidazolecarboxamide <=> IMP. IMP + H2O <=> 1-(5'-Phosphoribosyl)-5-formamido-4-imidazolecarboxamide (R01127, EC 3.5.4.10). Catalysed by phosphoribosylaminoimidazolecarboxamide formyltransferase / IMP cyclohydrolase: purH.

[Methionine salvage pathway (module M00034, complete in this genome)]
1) L-Methionine <=> S-Adenosyl-L-methionine. Orthophosphate + Diphosphate + S-Adenosyl-L-methionine <=> ATP + L-Methionine + H2O (R00177, EC 2.5.1.6). Catalysed by S-adenosylmethionine synthetase: AOT13_18560.
2) S-Adenosyl-L-methionine <=> S-Adenosylmethioninamine. S-Adenosyl-L-methionine + H+ <=> S-Adenosylmethioninamine + CO2 (R00178, EC 4.1.1.50). Catalysed by S-adenosylmethionine decarboxylase: AOT13_18075.
3) S-Adenosylmethioninamine <=> 5'-Methylthioadenosine. S-Adenosylmethioninamine + Putrescine <=> 5'-Methylthioadenosine + Spermidine (R01920, EC 2.5.1.16). Catalysed by spermidine synthase: AOT13_03545, AOT13_12595.
4) 5'-Methylthioadenosine <=> 5-Methylthio-D-ribose. 5'-Methylthioadenosine + H2O <=> Adenine + 5-Methylthio-D-ribose (R01401, EC 3.2.2.9). Catalysed by adenosylhomocysteine nucleosidase: AOT13_17165.
5) 5-Methylthio-D-ribose <=> S-Methyl-5-thio-D-ribose 1-phosphate. ATP + 5-Methylthio-D-ribose <=> ADP + S-Methyl-5-thio-D-ribose 1-phosphate (R04143, EC 2.7.1.100). Catalysed by 5-methylthioribose kinase: mtnK (AOT13_07915).
- Alternative to steps 4-5: 5'-Methylthioadenosine <=> S-Methyl-5-thio-D-ribose 1-phosphate. 5'-Methylthioadenosine + Orthophosphate <=> Adenine + S-Methyl-5-thio-D-ribose 1-phosphate (R01402, EC 2.4.2.28). Catalysed by purine-nucleoside/S-methyl-5'-thioadenosine phosphorylase / adenosine deaminase: AOT13_08665.
6) S-Methyl-5-thio-D-ribose 1-phosphate <=> S-Methyl-5-thio-D-ribulose 1-phosphate (R04420, EC 5.3.1.23). Catalysed by methylthioribose-1-phosphate isomerase: mtnA (AOT13_07910).
7) S-Methyl-5-thio-D-ribulose 1-phosphate <=> 2,3-Diketo-5-methylthiopentyl-1-phosphate. S-Methyl-5-thio-D-ribulose 1-phosphate <=> 2,3-Diketo-5-methylthiopentyl-1-phosphate + H2O (R07392, EC 4.2.1.109). Catalysed by methylthioribulose-1-phosphate dehydratase: mtnB (AOT13_07940).
8) 2,3-Diketo-5-methylthiopentyl-1-phosphate <=> 2-Hydroxy-3-keto-5-methylthiopentenyl-1-phosphate (R07393, EC 5.3.2.5). Catalysed by 2,3-diketo-5-methylthiopentyl-1-phosphate enolase: mtnW (AOT13_07930).
9) 2-Hydroxy-3-keto-5-methylthiopentenyl-1-phosphate <=> 1,2-Dihydroxy-5-(methylthio)pent-1-en-3-one. 2-Hydroxy-3-keto-5-methylthiopentenyl-1-phosphate + H2O <=> 1,2-Dihydroxy-5-(methylthio)pent-1-en-3-one + Orthophosphate (R07394, EC 3.1.3.87). Catalysed by 2-hydroxy-3-keto-5-methylthiopentenyl-1-phosphate phosphatase: mtnX (AOT13_07935).
10) 1,2-Dihydroxy-5-(methylthio)pent-1-en-3-one <=> 4-Methylthio-2-oxobutanoic acid. 1,2-Dihydroxy-5-(methylthio)pent-1-en-3-one + Oxygen <=> 4-Methylthio-2-oxobutanoic acid + Formate (R07364, EC 1.13.11.54). Catalysed by 1,2-dihydroxy-3-keto-5-methylthiopentene dioxygenase: AOT13_07945.
11) 4-Methylthio-2-oxobutanoic acid => L-Methionine. L-Glutamine + 4-Methylthio-2-oxobutanoic acid <=> 2-Oxoglutaramate + L-Methionine (R12507, EC 2.6.1.117). Catalysed by L-glutamine---4-(methylsulfanyl)-2-oxobutanoate aminotransferase: AOT13_07925.

[Glycolysis (Embden-Meyerhof pathway), glucose => pyruvate (module M00001, complete in this genome)]
1) alpha-D-Glucose <=> alpha-D-Glucose 6-phosphate. ATP + alpha-D-Glucose <=> ADP + alpha-D-Glucose 6-phosphate (R01786, EC 2.7.1.2). Catalysed by glucokinase: AOT13_16700.
2) alpha-D-Glucose 6-phosphate <=> D-Fructose 6-phosphate (R13199, EC 5.3.1.9). Catalysed by glucose-6-phosphate isomerase: AOT13_00055, AOT13_07035.
3) D-Fructose 6-phosphate <=> D-Fructose 1,6-bisphosphate. ATP + D-Fructose 6-phosphate <=> ADP + D-Fructose 1,6-bisphosphate (R00756, EC 2.7.1.11). Catalysed by 6-phosphofructokinase 1: AOT13_18150.
4) D-Fructose 1,6-bisphosphate <=> Glycerone phosphate + D-Glyceraldehyde 3-phosphate (R01068, EC 4.1.2.13). Catalysed by fructose-bisphosphate aldolase, class II: AOT13_03635.
5) Glycerone phosphate <=> D-Glyceraldehyde 3-phosphate. D-Glyceraldehyde 3-phosphate <=> Glycerone phosphate (R01015, EC 5.3.1.1). Catalysed by triosephosphate isomerase (TIM): tpiA (AOT13_00750).
6) D-Glyceraldehyde 3-phosphate <=> 3-Phospho-D-glyceroyl phosphate. D-Glyceraldehyde 3-phosphate + Orthophosphate + NAD+ <=> 3-Phospho-D-glyceroyl phosphate + NADH + H+ (R01061, EC 1.2.1.12, 1.2.1.59). Catalysed by glyceraldehyde 3-phosphate dehydrogenase (phosphorylating): AOT13_00760; glyceraldehyde-3-phosphate dehydrogenase (NAD(P)+) (phosphorylating): AOT13_18085. Alternatively: D-Glyceraldehyde 3-phosphate + Orthophosphate + NADP+ <=> 3-Phospho-D-glyceroyl phosphate + NADPH + H+ (R01063, EC 1.2.1.59). Catalysed by glyceraldehyde-3-phosphate dehydrogenase (NAD(P)+) (phosphorylating): AOT13_18085.
7) 3-Phospho-D-glyceroyl phosphate <=> 3-Phospho-D-glycerate. ATP + 3-Phospho-D-glycerate <=> ADP + 3-Phospho-D-glyceroyl phosphate (R01512, EC 2.7.2.3). Catalysed by phosphoglycerate kinase: pgk (AOT13_00755).
8) 3-Phospho-D-glycerate <=> 2-Phospho-D-glycerate. 2-Phospho-D-glycerate <=> 3-Phospho-D-glycerate (R01518, EC 5.4.2.12). Catalysed by 2,3-bisphosphoglycerate-independent phosphoglycerate mutase: AOT13_00745.
9) 2-Phospho-D-glycerate <=> Phosphoenolpyruvate. 2-Phospho-D-glycerate <=> Phosphoenolpyruvate + H2O (R00658, EC 4.2.1.11). Catalysed by enolase 1/2/3: eno (AOT13_00740).
10) Phosphoenolpyruvate <=> Pyruvate. ATP + Pyruvate <=> ADP + Phosphoenolpyruvate (R00200, EC 2.7.1.40). Catalysed by pyruvate kinase: AOT13_18145.

[Histidine biosynthesis, PRPP => histidine (module M00026, complete in this genome)]
1) 5-Phospho-alpha-D-ribose 1-diphosphate <=> 1-(5-Phospho-D-ribosyl)-ATP. 1-(5-Phospho-D-ribosyl)-ATP + Diphosphate <=> ATP + 5-Phospho-alpha-D-ribose 1-diphosphate (R01071, EC 2.4.2.17). Catalysed by ATP phosphoribosyltransferase: AOT13_00855; ATP phosphoribosyltransferase regulatory subunit: AOT13_00860.
2) 1-(5-Phospho-D-ribosyl)-ATP <=> Phosphoribosyl-AMP. 1-(5-Phospho-D-ribosyl)-ATP + H2O <=> Phosphoribosyl-AMP + Diphosphate (R04035, EC 3.6.1.31). Catalysed by phosphoribosyl-AMP cyclohydrolase / phosphoribosyl-ATP pyrophosphohydrolase: AOT13_00825.
3) Phosphoribosyl-AMP <=> 5-(5-Phospho-D-ribosylaminoformimino)-1-(5-phosphoribosyl)-imidazole-4-carboxamide. Phosphoribosyl-AMP + H2O <=> 5-(5-Phospho-D-ribosylaminoformimino)-1-(5-phosphoribosyl)-imidazole-4-carboxamide (R04037, EC 3.5.4.19). Catalysed by phosphoribosyl-AMP cyclohydrolase / phosphoribosyl-ATP pyrophosphohydrolase: AOT13_00825.
4) 5-(5-Phospho-D-ribosylaminoformimino)-1-(5-phosphoribosyl)-imidazole-4-carboxamide <=> N-(5'-Phospho-D-1'-ribulosylformimino)-5-amino-1-(5''-phospho-D-ribosyl)-4-imidazolecarboxamide (R04640, EC 5.3.1.16). Catalysed by phosphoribosylformimino-5-aminoimidazole carboxamide ribotide isomerase: AOT13_00835.
5) N-(5'-Phospho-D-1'-ribulosylformimino)-5-amino-1-(5''-phospho-D-ribosyl)-4-imidazolecarboxamide <=> D-erythro-1-(Imidazol-4-yl)glycerol 3-phosphate. N-(5'-Phospho-D-1'-ribulosylformimino)-5-amino-1-(5''-phospho-D-ribosyl)-4-imidazolecarboxamide + L-Glutamine <=> D-erythro-1-(Imidazol-4-yl)glycerol 3-phosphate + 1-(5'-Phosphoribosyl)-5-amino-4-imidazolecarboxamide + L-Glutamate (R04558, EC 4.3.2.10). Catalysed by imidazole glycerol-phosphate synthase subunit HisF: AOT13_00830; imidazole glycerol-phosphate synthase subunit HisH: hisH (AOT13_00840).
6) D-erythro-1-(Imidazol-4-yl)glycerol 3-phosphate <=> 3-(Imidazol-4-yl)-2-oxopropyl phosphate. D-erythro-1-(Imidazol-4-yl)glycerol 3-phosphate <=> 3-(Imidazol-4-yl)-2-oxopropyl phosphate + H2O (R03457, EC 4.2.1.19). Catalysed by imidazoleglycerol-phosphate dehydratase: AOT13_00845.
7) 3-(Imidazol-4-yl)-2-oxopropyl phosphate <=> L-Histidinol phosphate. L-Histidinol phosphate + 2-Oxoglutarate <=> 3-(Imidazol-4-yl)-2-oxopropyl phosphate + L-Glutamate (R03243, EC 2.6.1.9). Catalysed by histidinol-phosphate aminotransferase: AOT13_15545.
8) L-Histidinol phosphate <=> L-Histidinol. L-Histidinol phosphate + H2O <=> L-Histidinol + Orthophosphate (R03013, EC 3.1.3.15). Catalysed by histidinol-phosphatase (PHP family): AOT13_15835, AOT13_18315.
9) L-Histidinol <=> L-Histidinal. L-Histidinol + NAD+ <=> L-Histidinal + NADH + H+ (R03012, EC 1.1.1.23). Catalysed by histidinol dehydrogenase: AOT13_00850.
10) L-Histidinal <=> L-Histidine. L-Histidinal + H2O + NAD+ <=> L-Histidine + NADH + H+ (R01163, EC 1.1.1.23). Catalysed by histidinol dehydrogenase: AOT13_00850.

[Riboflavin biosynthesis, plants and bacteria, GTP => riboflavin/FMN/FAD (module M00125, complete in this genome)]
1) GTP <=> 2,5-Diamino-6-(5-phospho-D-ribosylamino)pyrimidin-4(3H)-one. GTP + 4 H2O <=> Formate + 2,5-Diamino-6-(5-phospho-D-ribosylamino)pyrimidin-4(3H)-one + 2 Orthophosphate (R00425, EC 3.5.4.25). Catalysed by 3,4-dihydroxy 2-butanone 4-phosphate synthase / GTP cyclohydrolase II: AOT13_16035.
2) 2,5-Diamino-6-(5-phospho-D-ribosylamino)pyrimidin-4(3H)-one <=> 5-Amino-6-(5'-phosphoribosylamino)uracil. 2,5-Diamino-6-(5-phospho-D-ribosylamino)pyrimidin-4(3H)-one + H2O <=> 5-Amino-6-(5'-phosphoribosylamino)uracil + Ammonia (R03459, EC 3.5.4.26). Catalysed by diaminohydroxyphosphoribosylaminopyrimidine deaminase / 5-amino-6-(5-phosphoribosylamino)uracil reductase: AOT13_16045.
3) 5-Amino-6-(5'-phosphoribosylamino)uracil <=> 5-Amino-6-(5'-phospho-D-ribitylamino)uracil. 5-Amino-6-(5'-phospho-D-ribitylamino)uracil + NADP+ <=> 5-Amino-6-(5'-phosphoribosylamino)uracil + NADPH + H+ (R03458, EC 1.1.1.193). Catalysed by diaminohydroxyphosphoribosylaminopyrimidine deaminase / 5-amino-6-(5-phosphoribosylamino)uracil reductase: AOT13_16045.
4) 5-Amino-6-(5'-phospho-D-ribitylamino)uracil <=> 5-Amino-6-(1-D-ribitylamino)uracil. 5-Amino-6-(5'-phospho-D-ribitylamino)uracil + H2O <=> 5-Amino-6-(1-D-ribitylamino)uracil + Orthophosphate (R07280, EC 3.1.3.104). Catalysed by 5-amino-6-(5-phospho-D-ribitylamino)uracil phosphatase: AOT13_07130, AOT13_15145.
5) New starting compound: D-Ribulose 5-phosphate <=> L-3,4-Dihydroxybutan-2-one 4-phosphate. D-Ribulose 5-phosphate <=> L-3,4-Dihydroxybutan-2-one 4-phosphate + Formate (R07281, EC 4.1.99.12). Catalysed by 3,4-dihydroxy 2-butanone 4-phosphate synthase / GTP cyclohydrolase II: AOT13_16035.
6) 5-Amino-6-(1-D-ribitylamino)uracil + L-3,4-Dihydroxybutan-2-one 4-phosphate <=> 6,7-Dimethyl-8-(D-ribityl)lumazine. 5-Amino-6-(1-D-ribitylamino)uracil + L-3,4-Dihydroxybutan-2-one 4-phosphate <=> 6,7-Dimethyl-8-(D-ribityl)lumazine + 2 H2O + Orthophosphate (R04457, EC 2.5.1.78). Catalysed by 6,7-dimethyl-8-ribityllumazine synthase: ribH (AOT13_16030).
7) 6,7-Dimethyl-8-(D-ribityl)lumazine <=> Riboflavin. 2 6,7-Dimethyl-8-(D-ribityl)lumazine <=> Riboflavin + 5-Amino-6-(1-D-ribitylamino)uracil (R00066, EC 2.5.1.9). Catalysed by riboflavin synthase: AOT13_16040.
8) Riboflavin <=> FMN. ATP + Riboflavin <=> ADP + FMN (R00549, EC 2.7.1.26). Catalysed by riboflavin kinase / FMN adenylyltransferase: AOT13_09320, AOT13_14470.
9) FMN <=> FAD. ATP + FMN <=> Diphosphate + FAD (R00161, EC 2.7.7.2). Catalysed by riboflavin kinase / FMN adenylyltransferase: AOT13_09320, AOT13_14470.

[Gluconeogenesis, oxaloacetate => fructose-6P (module M00003, complete in this genome)]
1) Oxaloacetate <=> Phosphoenolpyruvate. ATP + Oxaloacetate <=> ADP + Phosphoenolpyruvate + CO2 (R00341, EC 4.1.1.49). Catalysed by phosphoenolpyruvate carboxykinase (ATP): AOT13_18565.
2) Phosphoenolpyruvate <=> 2-Phospho-D-glycerate. Reaction R00658 (eno), as in step 9 of module M00001.
3) 2-Phospho-D-glycerate <=> 3-Phospho-D-glycerate. Reaction R01518 (AOT13_00745), as in step 8 of module M00001.
4) 3-Phospho-D-glycerate <=> 3-Phospho-D-glyceroyl phosphate. Reaction R01512 (pgk), as in step 7 of module M00001.
5) 3-Phospho-D-glyceroyl phosphate <=> D-Glyceraldehyde 3-phosphate. Reaction R01061 (AOT13_00760, AOT13_18085), as in step 6 of module M00001. Alternatively: Reaction R01063 (AOT13_18085), as in step 6 of module M00001.
6) D-Glyceraldehyde 3-phosphate <=> Glycerone phosphate. Reaction R01015 (tpiA), as in step 5 of module M00001.
7) Glycerone phosphate + D-Glyceraldehyde 3-phosphate <=> D-Fructose 1,6-bisphosphate. Reaction R01068 (AOT13_03635), as in step 4 of module M00001.
8) D-Fructose 1,6-bisphosphate <=> D-Fructose 6-phosphate. D-Fructose 1,6-bisphosphate + H2O <=> D-Fructose 6-phosphate + Orthophosphate (R00762, EC 3.1.3.11). Catalysed by fructose-1,6-bisphosphatase II: glpX (AOT13_03650).

[Menaquinone biosynthesis, chorismate (+ polyprenyl-PP) => menaquinol (module M00116, complete in this genome)]
1) Chorismate <=> Isochorismate (R01717, EC 5.4.4.2). Catalysed by isochorismate synthase: AOT13_02040; menaquinone-specific isochorismate synthase: AOT13_18680.
2) Isochorismate <=> 2-Succinyl-5-enolpyruvyl-6-hydroxy-3-cyclohexene-1-carboxylate. Isochorismate + 2-Oxoglutarate <=> 2-Succinyl-5-enolpyruvyl-6-hydroxy-3-cyclohexene-1-carboxylate + CO2 (R08165, EC 2.2.1.9). Catalysed by 2-succinyl-5-enolpyruvyl-6-hydroxy-3-cyclohexene-1-carboxylate synthase: AOT13_18675.
3) 2-Succinyl-5-enolpyruvyl-6-hydroxy-3-cyclohexene-1-carboxylate <=> (1R,6R)-6-Hydroxy-2-succinylcyclohexa-2,4-diene-1-carboxylate. 2-Succinyl-5-enolpyruvyl-6-hydroxy-3-cyclohexene-1-carboxylate <=> (1R,6R)-6-Hydroxy-2-succinylcyclohexa-2,4-diene-1-carboxylate + Pyruvate (R08166, EC 4.2.99.20). Catalysed by 2-succinyl-6-hydroxy-2,4-cyclohexadiene-1-carboxylate synthase: AOT13_18670.
4) (1R,6R)-6-Hydroxy-2-succinylcyclohexa-2,4-diene-1-carboxylate <=> 2-Succinylbenzoate. 2-Succinylbenzoate + H2O <=> (1R,6R)-6-Hydroxy-2-succinylcyclohexa-2,4-diene-1-carboxylate (R04031, EC 4.2.1.113). Catalysed by o-succinylbenzoate synthase: AOT13_07800.
5) 2-Succinylbenzoate <=> 2-Succinylbenzoyl-CoA. ATP + 2-Succinylbenzoate + CoA <=> AMP + Diphosphate + 2-Succinylbenzoyl-CoA (R04030, EC 6.2.1.26). Catalysed by o-succinylbenzoate---CoA ligase: AOT13_18660.
6) 2-Succinylbenzoyl-CoA <=> 1,4-Dihydroxy-2-naphthoyl-CoA. 2-Succinylbenzoyl-CoA <=> 1,4-Dihydroxy-2-naphthoyl-CoA + H2O (R07263, EC 4.1.3.36). Catalysed by naphthoate synthase: AOT13_18665.
7) 1,4-Dihydroxy-2-naphthoyl-CoA <=> 1,4-Dihydroxy-2-naphthoate. 1,4-Dihydroxy-2-naphthoyl-CoA + H2O <=> 1,4-Dihydroxy-2-naphthoate + CoA (R07262, EC 3.1.2.28). Catalysed by 1,4-dihydroxy-2-naphthoyl-CoA hydrolase: AOT13_14080.
8) 1,4-Dihydroxy-2-naphthoate + all-trans-Polyprenyl diphosphate <=> Demethylmenaquinol. all-trans-Polyprenyl diphosphate + 1,4-Dihydroxy-2-naphthoate <=> Demethylmenaquinol + Diphosphate + CO2 (R10757, EC 2.5.1.74). Catalysed by 1,4-dihydroxy-2-naphthoate polyprenyltransferase: AOT13_18685.
9) Demethylmenaquinol <=> Menaquinol. Demethylmenaquinol + S-Adenosyl-L-methionine <=> Menaquinol + S-Adenosyl-L-homocysteine (R09736, EC 2.1.1.163). Catalysed by demethylmenaquinone methyltransferase / 2-methoxy-6-polyprenyl-1,4-benzoquinol methylase: AOT13_15610.

[Lysine biosynthesis, acetyl-DAP pathway, aspartate => lysine (module M00525, complete in this genome)]
1) L-Aspartate <=> 4-Phospho-L-aspartate. ATP + L-Aspartate <=> ADP + 4-Phospho-L-aspartate (R00480, EC 2.7.2.4). Catalysed by aspartate kinase: AOT13_01615, AOT13_09365, AOT13_17805.
2) 4-Phospho-L-aspartate <=> L-Aspartate 4-semialdehyde. L-Aspartate 4-semialdehyde + Orthophosphate + NADP+ <=> 4-Phospho-L-aspartate + NADPH + H+ (R02291, EC 1.2.1.11). Catalysed by aspartate-semialdehyde dehydrogenase: AOT13_09360.
3) L-Aspartate 4-semialdehyde <=> (2S,4S)-4-Hydroxy-2,3,4,5-tetrahydrodipicolinate. L-Aspartate 4-semialdehyde + Pyruvate <=> (2S,4S)-4-Hydroxy-2,3,4,5-tetrahydrodipicolinate + H2O (R10147, EC 4.3.3.7). Catalysed by 4-hydroxy-tetrahydrodipicolinate synthase: AOT13_00530, AOT13_09370.
4) (2S,4S)-4-Hydroxy-2,3,4,5-tetrahydrodipicolinate <=> 2,3,4,5-Tetrahydrodipicolinate. 2,3,4,5-Tetrahydrodipicolinate + NAD+ + H2O <=> (2S,4S)-4-Hydroxy-2,3,4,5-tetrahydrodipicolinate + NADH + H+ (R04198, EC 1.17.1.8). Catalysed by 4-hydroxy-tetrahydrodipicolinate reductase: AOT13_15475. Alternatively: 2,3,4,5-Tetrahydrodipicolinate + NADP+ + H2O <=> (2S,4S)-4-Hydroxy-2,3,4,5-tetrahydrodipicolinate + NADPH + H+ (R04199, EC 1.17.1.8). Catalysed by 4-hydroxy-tetrahydrodipicolinate reductase: AOT13_15475.
5) 2,3,4,5-Tetrahydrodipicolinate <=> N-Acetyl-L-2-amino-6-oxopimelate. 2,3,4,5-Tetrahydrodipicolinate + Acetyl-CoA + H2O <=> N-Acetyl-L-2-amino-6-oxopimelate + CoA (R04364, EC 2.3.1.89). Catalysed by tetrahydrodipicolinate N-acetyltransferase: AOT13_08220.
6) N-Acetyl-L-2-amino-6-oxopimelate <=> N6-Acetyl-LL-2,6-diaminoheptanedioate. Reaction R04467. No gene is listed for this step.
7) N6-Acetyl-LL-2,6-diaminoheptanedioate <=> LL-2,6-Diaminoheptanedioate. N6-Acetyl-LL-2,6-diaminoheptanedioate + H2O <=> Acetate + LL-2,6-Diaminoheptanedioate (R02733, EC 3.5.1.47). Catalysed by N-acetyldiaminopimelate deacetylase: AOT13_08225.
8) LL-2,6-Diaminoheptanedioate <=> meso-2,6-Diaminoheptanedioate (R02735, EC 5.1.1.7). Catalysed by diaminopimelate epimerase: AOT13_00175.
9) meso-2,6-Diaminoheptanedioate <=> L-Lysine. meso-2,6-Diaminoheptanedioate <=> L-Lysine + CO2 (R00451, EC 4.1.1.20). Catalysed by diaminopimelate decarboxylase: AOT13_16065.

[Methionine biosynthesis, aspartate => homoserine => methionine (module M00017, complete in this genome)]
1) L-Aspartate <=> 4-Phospho-L-aspartate. Reaction R00480 (AOT13_01615, AOT13_09365, AOT13_17805), as in step 1 of module M00525.
2) 4-Phospho-L-aspartate <=> L-Aspartate 4-semialdehyde. Reaction R02291 (AOT13_09360), as in step 2 of module M00525.
3) L-Aspartate 4-semialdehyde <=> L-Homoserine. L-Homoserine + NAD+ <=> L-Aspartate 4-semialdehyde + NADH + H+ (R01773, EC 1.1.1.3). Catalysed by homoserine dehydrogenase: AOT13_00215. Alternatively: L-Homoserine + NADP+ <=> L-Aspartate 4-semialdehyde + NADPH + H+ (R01775, EC 1.1.1.3). Catalysed by homoserine dehydrogenase: AOT13_00215.
4) L-Homoserine <=> O-Succinyl-L-homoserine. Succinyl-CoA + L-Homoserine <=> CoA + O-Succinyl-L-homoserine (R01777, EC 2.3.1.46). Catalysed by homoserine O-succinyltransferase/O-acetyltransferase: AOT13_12000.
5) O-Succinyl-L-homoserine <=> L-Cystathionine. O-Succinyl-L-homoserine + L-Cysteine <=> L-Cystathionine + Succinate (R03260, EC 2.5.1.48). Catalysed by cystathionine gamma-synthase: AOT13_07570.
6) From the product of step 3: L-Homoserine <=> O-Phospho-L-homoserine. ATP + L-Homoserine <=> ADP + O-Phospho-L-homoserine (R01771, EC 2.7.1.39). Catalysed by homoserine kinase: AOT13_00205.
7) O-Phospho-L-homoserine <=> L-Cystathionine. Reaction R13363. No gene is listed for this step.
8) L-Cystathionine <=> L-Homocysteine. L-Cystathionine + H2O <=> L-Homocysteine + Ammonia + Pyruvate (R01286, EC 4.4.1.13). Catalysed by cysteine-S-conjugate beta-lyase: AOT13_07575; cysteine-S-conjugate beta-lyase: AOT13_00090.
9) L-Homocysteine <=> L-Methionine. 5-Methyltetrahydrofolate + L-Homocysteine <=> Tetrahydrofolate + L-Methionine (R00946, EC 2.1.1.13). Catalysed by 5-methyltetrahydrofolate--homocysteine methyltransferase: AOT13_07095; methionine synthase / methylenetetrahydrofolate reductase (NADH): AOT13_07100.

[Heme biosynthesis, bacteria, glutamyl-tRNA => coproporphyrin III => heme (module M00926, complete in this genome)]
1) L-Glutamyl-tRNA(Glu) <=> (S)-4-Amino-5-oxopentanoate. L-Glutamyl-tRNA(Glu) + NADPH + H+ <=> (S)-4-Amino-5-oxopentanoate + tRNA(Glu) + NADP+ (R04109, EC 1.2.1.70). Catalysed by glutamyl-tRNA reductase: AOT13_17665.
2) (S)-4-Amino-5-oxopentanoate <=> 5-Aminolevulinate. 5-Aminolevulinate <=> (S)-4-Amino-5-oxopentanoate (R02272, EC 5.4.3.8). Catalysed by glutamate-1-semialdehyde 2,1-aminomutase: AOT13_05955, AOT13_17640.
3) 5-Aminolevulinate <=> Porphobilinogen. 2 5-Aminolevulinate <=> Porphobilinogen + 2 H2O (R00036, EC 4.2.1.24). Catalysed by porphobilinogen synthase: AOT13_17645.
4) Porphobilinogen <=> Hydroxymethylbilane. 4 Porphobilinogen + H2O <=> Hydroxymethylbilane + 4 Ammonia (R00084, EC 2.5.1.61). Catalysed by hydroxymethylbilane synthase: AOT13_17655.
5) Hydroxymethylbilane <=> Uroporphyrinogen III. Hydroxymethylbilane <=> Uroporphyrinogen III + H2O (R03165, EC 4.2.1.75). Catalysed by uroporphyrinogen-III synthase: AOT13_11760, AOT13_17650.
6) Uroporphyrinogen III <=> Coproporphyrinogen III. Uroporphyrinogen III <=> Coproporphyrinogen III + 4 CO2 (R03197, EC 4.1.1.37). Catalysed by uroporphyrinogen decarboxylase: AOT13_06800.
7) Coproporphyrinogen III <=> Coproporphyrin III. Coproporphyrinogen III + 3 Oxygen <=> Coproporphyrin III + 3 Hydrogen peroxide (R04178, EC 1.3.3.15). Catalysed by protoporphyrinogen/coproporphyrinogen III oxidase: AOT13_06810.
8) Coproporphyrin III <=> Fe-coproporphyrin III. Fe-coproporphyrin III + 2 H+ <=> Coproporphyrin III + Fe2+ (R11329, EC 4.99.1.9). Catalysed by protoporphyrin/coproporphyrin ferrochelatase: AOT13_06805.
9) Fe-coproporphyrin III <=> Heme. Fe-coproporphyrin III + 2 Hydrogen peroxide <=> Heme + 2 CO2 + 4 H2O (R11522, EC 1.3.98.5). Catalysed by hydrogen peroxide-dependent heme synthase: AOT13_03485.

[Deoxyribonucleotide biosynthesis, ADP/GDP/CDP/UDP => dATP/dGTP/dCTP/dUTP (module M00053, complete in this genome)]
1) ADP <=> dADP. dADP + Thioredoxin disulfide + H2O <=> Thioredoxin + ADP (R02017, EC 1.17.4.1). Catalysed by ribonucleoside-diphosphate reductase alpha chain: AOT13_06525; ribonucleoside-diphosphate reductase beta chain: AOT13_06520.
2) dADP <=> dATP. ATP + dADP <=> ADP + dATP (R01137, EC 2.7.4.6). Catalysed by nucleoside-diphosphate kinase: AOT13_15600.
3) New starting compound: GDP <=> dGDP. dGDP + Thioredoxin disulfide + H2O <=> GDP + Thioredoxin (R02019, EC 1.17.4.1). Catalysed by ribonucleoside-diphosphate reductase alpha chain: AOT13_06525; ribonucleoside-diphosphate reductase beta chain: AOT13_06520.
4) dGDP <=> dGTP. ATP + dGDP <=> ADP + dGTP (R01857, EC 2.7.4.6). Catalysed by nucleoside-diphosphate kinase: AOT13_15600.
5) New starting compound: CDP <=> dCDP. dCDP + Thioredoxin disulfide + H2O <=> Thioredoxin + CDP (R02024, EC 1.17.4.1). Catalysed by ribonucleoside-diphosphate reductase alpha chain: AOT13_06525; ribonucleoside-diphosphate reductase beta chain: AOT13_06520.
6) dCDP <=> dCTP. ATP + dCDP <=> ADP + dCTP (R02326, EC 2.7.4.6). Catalysed by nucleoside-diphosphate kinase: AOT13_15600.
7) New starting compound: UDP <=> dUDP. dUDP + Thioredoxin disulfide + H2O <=> Thioredoxin + UDP (R02018, EC 1.17.4.1). Catalysed by ribonucleoside-diphosphate reductase alpha chain: AOT13_06525; ribonucleoside-diphosphate reductase beta chain: AOT13_06520.
8) dUDP <=> dUTP. ATP + dUDP <=> ADP + dUTP (R02331, EC 2.7.4.6). Catalysed by nucleoside-diphosphate kinase: AOT13_15600.

[Siroheme biosynthesis, glutamyl-tRNA => siroheme (module M00846, complete in this genome)]
1) L-Glutamyl-tRNA(Glu) <=> (S)-4-Amino-5-oxopentanoate. Reaction R04109 (AOT13_17665), as in step 1 of module M00926.
2) (S)-4-Amino-5-oxopentanoate <=> 5-Aminolevulinate. Reaction R02272 (AOT13_05955, AOT13_17640), as in step 2 of module M00926.
3) 5-Aminolevulinate <=> Porphobilinogen. Reaction R00036 (AOT13_17645), as in step 3 of module M00926.
4) Porphobilinogen <=> Hydroxymethylbilane. Reaction R00084 (AOT13_17655), as in step 4 of module M00926.
5) Hydroxymethylbilane <=> Uroporphyrinogen III. Reaction R03165 (AOT13_11760, AOT13_17650), as in step 5 of module M00926.
6) Uroporphyrinogen III <=> Precorrin 2. 2 S-Adenosyl-L-methionine + Uroporphyrinogen III <=> 2 S-Adenosyl-L-homocysteine + Precorrin 2 (R03194, EC 2.1.1.107). Catalysed by uroporphyrin-III C-methyltransferase: AOT13_05565, AOT13_11945.
7) Precorrin 2 <=> Sirohydrochlorin. Precorrin 2 + NAD+ <=> Sirohydrochlorin + NADH + H+ (R03947, EC 1.3.1.76). Catalysed by precorrin-2 dehydrogenase: AOT13_05520.
8) Sirohydrochlorin <=> Siroheme. Siroheme + 2 H+ <=> Fe2+ + Sirohydrochlorin (R02864, EC 4.99.1.4). Catalysed by sirohydrochlorin ferrochelatase: AOT13_05560.

[PreQ1 biosynthesis, GTP => 7-Aminomethyl-7-deazaguanine (module M00988, complete in this genome)]
1) GTP <=> Formamidopyrimidine nucleoside triphosphate. Reaction R00428 (AOT13_15625), as in step 1 of module M00126.
2) Formamidopyrimidine nucleoside triphosphate <=> 2,5-Diaminopyrimidine nucleoside triphosphate. Reaction R05046 (AOT13_15625), as in step 2 of module M00126.
3) 2,5-Diaminopyrimidine nucleoside triphosphate <=> 2,5-Diamino-6-(5'-triphosphoryl-3',4'-trihydroxy-2'-oxopentyl)-amino-4-oxopyrimidine. Reaction R05048 (AOT13_15625), as in step 3 of module M00126.
4) 2,5-Diamino-6-(5'-triphosphoryl-3',4'-trihydroxy-2'-oxopentyl)-amino-4-oxopyrimidine <=> 7,8-Dihydroneopterin 3'-triphosphate. Reaction R04639 (AOT13_15625), as in step 4 of module M00126.
5) 7,8-Dihydroneopterin 3'-triphosphate <=> 6-Carboxy-5,6,7,8-tetrahydropterin. 7,8-Dihydroneopterin 3'-triphosphate + H2O <=> 6-Carboxy-5,6,7,8-tetrahydropterin + Acetaldehyde + Triphosphate (R09959, EC 4.1.2.50). Catalysed by 6-pyruvoyltetrahydropterin/6-carboxytetrahydropterin synthase: AOT13_08025.
6) 6-Carboxy-5,6,7,8-tetrahydropterin <=> 7-Carboxy-7-carbaguanine. 6-Carboxy-5,6,7,8-tetrahydropterin <=> 7-Carboxy-7-carbaguanine + Ammonia (R10002, EC 4.3.99.3). Catalysed by 7-carboxy-7-deazaguanine synthase: AOT13_08030.
7) 7-Carboxy-7-carbaguanine <=> 7-Cyano-7-carbaguanine. 2 ATP + Ammonia + 7-Carboxy-7-carbaguanine <=> 2 AMP + 2 Diphosphate + 7-Cyano-7-carbaguanine (R09978, EC 6.3.4.20). Catalysed by 7-cyano-7-deazaguanine synthase: AOT13_08020.
8) 7-Cyano-7-carbaguanine <=> 7-Aminomethyl-7-carbaguanine. 7-Aminomethyl-7-carbaguanine + 2 NADP+ <=> 7-Cyano-7-carbaguanine + 2 NADPH + 2 H+ (R07605, EC 1.7.1.13). Catalysed by 7-cyano-7-deazaguanine reductase: AOT13_08035.

[Shikimate pathway, phosphoenolpyruvate + erythrose-4P => chorismate (module M00022, complete in this genome)]
1) Phosphoenolpyruvate + D-Erythrose 4-phosphate <=> 2-Dehydro-3-deoxy-D-arabino-heptonate 7-phosphate. Phosphoenolpyruvate + D-Erythrose 4-phosphate + H2O <=> 2-Dehydro-3-deoxy-D-arabino-heptonate 7-phosphate + Orthophosphate (R01826, EC 2.5.1.54). Catalysed by 3-deoxy-7-phosphoheptulonate synthase / chorismate mutase: AOT13_18370.
2) 2-Dehydro-3-deoxy-D-arabino-heptonate 7-phosphate <=> 3-Dehydroquinate. 2-Dehydro-3-deoxy-D-arabino-heptonate 7-phosphate <=> 3-Dehydroquinate + Orthophosphate (R03083, EC 4.2.3.4). Catalysed by 3-dehydroquinate synthase: AOT13_15585.
3) 3-Dehydroquinate <=> 3-Dehydroshikimate. 3-Dehydroquinate <=> 3-Dehydroshikimate + H2O (R03084, EC 4.2.1.10). Catalysed by 3-dehydroquinate dehydratase II: AOT13_16530.
4) 3-Dehydroshikimate <=> Shikimate. Shikimate + NADP+ <=> 3-Dehydroshikimate + NADPH + H+ (R02413, EC 1.1.1.25). Catalysed by shikimate dehydrogenase: AOT13_17085.
5) Shikimate <=> Shikimate 3-phosphate. ATP + Shikimate <=> ADP + Shikimate 3-phosphate (R02412, EC 2.7.1.71). Catalysed by shikimate kinase: AOT13_15080.
6) Shikimate 3-phosphate <=> 5-O-(1-Carboxyvinyl)-3-phosphoshikimate. Phosphoenolpyruvate + Shikimate 3-phosphate <=> Orthophosphate + 5-O-(1-Carboxyvinyl)-3-phosphoshikimate (R03460, EC 2.5.1.19). Catalysed by 3-phosphoshikimate 1-carboxyvinyltransferase: AOT13_15535.
7) 5-O-(1-Carboxyvinyl)-3-phosphoshikimate <=> Chorismate. 5-O-(1-Carboxyvinyl)-3-phosphoshikimate <=> Chorismate + Orthophosphate (R01714, EC 4.2.3.5). Catalysed by chorismate synthase: AOT13_15590.

[UDP-MurNAc biosynthesis, Fru-6P => UDP-MurNAc (module M00995, complete in this genome)]
1) D-Fructose 6-phosphate <=> D-Glucosamine 6-phosphate. L-Glutamine + D-Fructose 6-phosphate <=> L-Glutamate + D-Glucosamine 6-phosphate (R00768, EC 2.6.1.16). Catalysed by glutamine---fructose-6-phosphate transaminase (isomerizing): AOT13_02100.
2) D-Glucosamine 6-phosphate <=> alpha-D-Glucosamine 1-phosphate. alpha-D-Glucosamine 1-phosphate <=> D-Glucosamine 6-phosphate (R02060, EC 5.4.2.10). Catalysed by phosphoglucosamine mutase: AOT13_02105.
3) alpha-D-Glucosamine 1-phosphate <=> N-Acetyl-alpha-D-glucosamine 1-phosphate. Acetyl-CoA + alpha-D-Glucosamine 1-phosphate <=> CoA + N-Acetyl-alpha-D-glucosamine 1-phosphate (R05332, EC 2.3.1.157). Catalysed by bifunctional UDP-N-acetylglucosamine pyrophosphorylase / glucosamine-1-phosphate N-acetyltransferase: glmU (AOT13_02800).
4) N-Acetyl-alpha-D-glucosamine 1-phosphate <=> UDP-N-acetyl-alpha-D-glucosamine. UTP + N-Acetyl-alpha-D-glucosamine 1-phosphate <=> Diphosphate + UDP-N-acetyl-alpha-D-glucosamine (R00416, EC 2.7.7.23). Catalysed by bifunctional UDP-N-acetylglucosamine pyrophosphorylase / glucosamine-1-phosphate N-acetyltransferase: glmU.
